Pyrimidine metabolism in Helicobacter pylori HPAG1
Subsystem of 357544.13 (emmamglass/PATHGENN), a genome-scale metabolic model of Helicobacter pylori HPAG1. It holds 42 reactions and 34 genes.
The model file names no subsystems; reactions are grouped by the subsystem or pathway that their identifiers have in BiGG, VMH, KEGG or MetaCyc, so a group may be only a fragment of its pathway.
Identifiers like hpa:HPAG1_1179 are KEGG genes, often of other species, which seem to stand in for this genome's matching genes.

1. CARBPSYN-RXN, EC 6.3.5.5
   L-Glutamine + H2CO3 + H2O + 2 ATP → 2 ADP + Phosphate + L-Glutamate + Carbamoylphosphate + 2 H+  (cytosol)
   Genes: hpa:HPAG1_1179 or hpa:HPAG1_0900 or haxi:HAALTHF_04080n

2. ASPCARBTRANS-RXN, EC 2.1.3.2
   L-Aspartate + Carbamoylphosphate → N-Carbamoyl-L-aspartate + Phosphate + H+  (cytosol)
   Genes: hpa:HPAG1_0363

3. Dihydroorotase, EC 3.5.2.3
   H+ + N-Carbamoyl-L-aspartate ⇌ H2O + S-Dihydroorotate  (cytosol)
   Genes: hpa:HPAG1_0268 or hpa:HPAG1_0560

4. (S)-dihydroorotate:quinone oxidoreductase, EC 1.3.5.2
   S-Dihydroorotate + Chinone ⇌ Orotate + Quinol  (cytosol)
   Genes: hpa:HPAG1_0435

5. OPRT, EC 2.4.2.10
   PPi + H+ + Orotidylic acid ⇌ PRPP + Orotate  (cytosol)
   Genes: hpa:HPAG1_1201

6. 2',3'-Cyclic UMP 3'-nucleotidohydrolase, EC 3.1.4.16
   2',3'-Cyclic UMP + H2O ⇌ 3'-UMP + H+  (cytosol)
   Genes: hpa:HPAG1_0104

7. 3'-nucleotidase (3'-UMP), EC 3.1.3.6
   H2O + 3'-UMP → Uridine + Phosphate  (cytosol)
   Genes: hpa:HPAG1_0104

8. Cytidine Deaminase, EC 3.5.4.5
   H2O + H+ + Cytidine ⇌ NH3 + Uridine  (cytosol)
   Genes: dau:Daud_2046

9. 2',3'-Cyclic CMP 3'-nucleotidohydrolase, EC 3.1.4.16
   2',3'-Cyclic CMP + H2O ⇌ 3'-CMP + H+  (cytosol)
   Genes: hpa:HPAG1_0104

10. 3'-nucleotidase (3'-cMP), EC 3.1.3.6
   H2O + 3'-CMP → Cytidine + Phosphate  (cytosol)
   Genes: hpa:HPAG1_0104

11. 5-Methylcytosine aminohydrolase, EC 3.5.4.1
   5-Methylcytosine + H2O + H+ ⇌ Thymine + NH3  (cytosol)
   Genes: loki:Lokiarch_40350

12. Cytosine aminohydrolase, EC 3.5.4.1
   Cytosine + H2O + H+ → NH3 + Uracil  (cytosol)
   Genes: loki:Lokiarch_40350

13. deoxyuridine:orthophosphate 2-deoxy-D-ribosyltransferase, EC 2.4.2.1, 2.4.2.23, 2.4.2.3
   Phosphate + Deoxyuridine ⇌ Uracil + deoxyribose-1-phosphate  (cytosol)
   Genes: grl:LPB144_01320 or hpa:HPAG1_1117

14. 5'-Nucleotidase (Dcmp), EC 3.1.3.-, 3.1.3.5
   dCMP + H2O → Phosphate + Deoxycytidine  (cytosol)
   Genes: hsd:SD1D_2073 or hpa:HPAG1_0911 or tnr:Thena_1171

15. Deoxycytidine aminohydrolase, EC 3.5.4.14, 3.5.4.5
   Deoxycytidine + H2O + H+ ⇌ Deoxyuridine + NH3  (cytosol)
   Genes: dau:Daud_2046

16. ATP:deoxyuridine 5'-phosphotransferase, EC 2.7.1.21
   ATP + Deoxyuridine ⇌ ADP + H+ + dUMP  (cytosol)

17. 5'-Nucleotidase (Dump), EC 3.1.3.5
   H2O + dUMP → Phosphate + Deoxyuridine  (cytosol)
   Genes: hsd:SD1D_2073 or hpa:HPAG1_0911 or tnr:Thena_1171

18. 5,10-Methylenetetrahydrofolate,Nadph:Dump C-Methyltransferase, EC 2.1.1.148
   5-10-Methylenetetrahydrofolate + dUMP + FADH2 ⇌ FAD + Tetrahydrofolate + dTMP  (cytosol)
   Genes: hpa:HPAG1_1383

19. 5'-nucleotidase (dTMP), EC 3.1.3.35, 3.1.3.5
   dTMP + H2O → Thymidine + Phosphate  (cytosol)
   Genes: hsd:SD1D_2073 or hpa:HPAG1_0911 or tnr:Thena_1171

20. Thymidylate Kinase, EC 2.7.4.12, 2.7.4.13, 2.7.4.9
   ATP + H+ + dTMP ⇌ ADP + dTDP  (cytosol)
   Genes: hpa:HPAG1_1439

21. Dtdp Phosphotransferase, EC 2.7.4.6
   dTDP + ATP ⇌ TTP + ADP  (cytosol)
   Genes: hpa:HPAG1_0192

22. ATP:dUMP phosphotransferase, EC 2.7.4.4, 2.7.4.9
   ATP + H+ + dUMP ⇌ ADP + dUDP  (cytosol)
   Genes: hpa:HPAG1_1439

23. 2'-Deoxyuridine 5'-diphosphate:oxidized-thioredoxin, EC 1.17.4.1
   UDP + trdrd ⇌ dUDP + H2O + trdox  (cytosol)
   Genes: hpa:HPAG1_1029 or hpa:HPAG1_0662

24. Dudp Phosphotransferase, EC 2.7.4.6
   ATP + dUDP ⇌ ADP + dUTP  (cytosol)
   Genes: hpa:HPAG1_0192

25. Dutp Pyrophosphatase, EC 3.6.1.19, 3.6.1.23
   dUTP + H2O → dUMP + PPi + 2 H+  (cytosol)
   Genes: hpa:HPAG1_0848 or hhm:BN341_17700

26. Dctp Deaminase, EC 3.5.4.13
   H2O + H+ + dCTP ⇌ NH3 + dUTP  (cytosol)
   Genes: hpg:HPG27_1025

27. Thioredoxin Reductase (Nadph), EC 1.6.4.5, 1.8.1.9
   trdox + NADPH + H+ ⇌ trdrd + NADP  (cytosol)
   Genes: hpa:HPAG1_0811 or tsh:Tsac_0928 or hpa:HPAG1_1103 or mhad:B586_16720

28. 2'-Deoxycytidine diphosphate:oxidized-thioredoxin 2'-oxidoreductase, EC 1.17.4.1
   CDP + trdrd ⇌ dCDP + H2O + trdox  (cytosol)
   Genes: hpa:HPAG1_1029 or hpa:HPAG1_0662

29. Dcdp Phosphotransferase, EC 2.7.4.6
   ATP + dCDP ⇌ dCTP + ADP  (cytosol)
   Genes: hpa:HPAG1_0192

30. ODCase, EC 4.1.1.23
   Orotidylic acid + H+ → CO2 + UMP  (cytosol)
   Genes: hpa:HPAG1_0005

31. Ump Kinase, EC 2.7.4.14, 2.7.4.22, 2.7.4.4
   UMP + ATP + H+ ⇌ ADP + UDP  (cytosol)
   Genes: hpa:HPAG1_0762

32. Rxnqt-4150, EC 3.1.3.5
   H2O + UMP → Phosphate + Uridine  (cytosol)
   Genes: hpa:HPAG1_0911 or tnr:Thena_1171

33. 3-Hydroxypropionate:Nadp+ Oxidoreductase, EC 1.1.1.-, 1.1.1.298
   Hydracrylic acid + NADP ⇌ 3-Oxopropanoate + NADPH + H+  (cytosol)
   Genes: hph:HPLT_05430

34. ATP:UDP phosphotransferase, EC 2.7.4.6
   ATP + UDP ⇌ ADP + UTP  (cytosol)
   Genes: hpa:HPAG1_0192

35. CTP synthase, EC 6.3.4.2
   UTP + H2O + ATP + L-Glutamine → CTP + ADP + Phosphate + L-Glutamate + 2 H+  (cytosol)
   Genes: hpa:HPAG1_0344 or hhm:BN341_18130

36. ATP:CDP phosphotransferase, EC 2.7.4.6
   ATP + CDP ⇌ ADP + CTP  (cytosol)
   Genes: hpa:HPAG1_0192

37. CTP aminohydrolase, EC 3.5.4.13
   H2O + CTP + H+ ⇌ NH3 + UTP  (cytosol)
   Genes: hpg:HPG27_1025

38. Utp:Ammonia Ligase (Adp-Forming), EC 6.3.4.2
   ATP + NH3 + UTP → ADP + Phosphate + CTP + 2 H+  (cytosol)
   Genes: hpa:HPAG1_0344 or hhm:BN341_18130

39. Atp:2'-Deoxy-5-Hydroxymethylcytidine-5'-Diphosphate Phosphotransferase, EC 2.7.4.6
   2'-Deoxy-5-hydroxymethylcytidine-5'-diphosphate + ATP ⇌ 2'-Deoxy-5-hydroxymethylcytidine-5'-triphosphate + ADP  (cytosol)
   Genes: hpa:HPAG1_0192

40. Cytidine-5'-Monophosphate Phosphohydrolase, EC 3.1.3.5, 3.1.3.91
   H2O + CMP → Phosphate + Cytidine  (cytosol)
   Genes: hpa:HPAG1_0911 or tnr:Thena_1171

41. Beta-ureidopropionase, EC 3.5.1.6
   3-Ureidopropanoate + H2O + 2 H+ → CO2 + NH3 + beta-Alanine  (cytosol)
   Genes: sulc:CVO_06135

42. 3-Ureidoisobutyrate amidohydrolase, EC 3.5.1.6
   3-Ureidoisobutyrate + H2O + 2 H+ → L-3-Amino-isobutyrate + CO2 + NH3  (cytosol)
   Genes: sulc:CVO_06135

Genes: hpa:HPAG1_1179, hpa:HPAG1_0900, haxi:HAALTHF_04080n, hpa:HPAG1_0104, dau:Daud_2046, grl:LPB144_01320, hpa:HPAG1_1117, hpa:HPAG1_0363, hpa:HPAG1_0344, hhm:BN341_18130, hpa:HPAG1_0435, hpa:HPAG1_0762, hpa:HPAG1_0848, hhm:BN341_17700, hpa:HPAG1_0268, hpa:HPAG1_0560, hpa:HPAG1_0811, tsh:Tsac_0928, hpa:HPAG1_1103, mhad:B586_16720, hpa:HPAG1_1029, hpa:HPAG1_0662, loki:Lokiarch_40350, hsd:SD1D_2073, hpa:HPAG1_0911, tnr:Thena_1171, hpa:HPAG1_0005, hph:HPLT_05430, hpa:HPAG1_1201, hpa:HPAG1_1383, hpa:HPAG1_0192, hpg:HPG27_1025, sulc:CVO_06135, hpa:HPAG1_1439